Cardiolipin Biosynthesis CL(12:0/15:1(11Z)/20:1(13Z)/25:0) (PW007033)

Organism: Saccharomyces cerevisiae S288C
Source: YMDB

Reactions of these enzymes among the pathway's metabolites:
1. PA(12:0/15:1(11Z)) + Hydrogen Ion + Cytidine triphosphate => Pyrophosphate + CDP-DG(12:0/15:1(11Z)); enzyme: Phosphatidate cytidylyltransferase (CDS1), Phosphatidate cytidylyltransferase, mitochondrial (TAM41)
2. CDP-DG(12:0/15:1(11Z)) + Glycerol 3-phosphate => PGP(16:0/16:0) + Hydrogen Ion + Cytidine monophosphate; enzyme: CDP-diacylglycerol--glycerol-3-phosphate 3-phosphatidyltransferase (PGS1)
3. PGP(16:0/16:0) + water => phosphate + PG(16:0/16:0); enzyme: Phosphatidylglycerophosphatase GEP4, mitochondrial (GEP4)
4. PG(16:0/16:0) + CDP-DG(20:1(13Z)/25:0) => Cytidine monophosphate + Hydrogen Ion + CL(12:0/15:1(11Z)/20:1(13Z)/25:0); enzyme: Cardiolipin synthase (CRD1)
5. CL(12:0/15:1(11Z)/20:1(13Z)/25:0) => 1-MLCL(0:0/16:0/16:0/16:0); enzyme: Cld1p (N1P9W4)
6. 2-MLCL(16:0/16:0/16:0/0:0) => CL(12:0/15:1(11Z)/20:1(13Z)/25:0); enzyme: Taz1p (N1NWI7)

Proteins:
Probable 1-acyl-sn-glycerol-3-phosphate acyltransferase (SLC1, YDL052C, P33333); Glycerol-3-phosphate O-acyltransferase 1 (GPT1, YBL011W, P32784); Glycerol-3-phosphate O-acyltransferase 2 (GPT2, YKR067W, P36148); Lysophospholipid acyltransferase (ALE1, YOR175C, Q08548); CDP-diacylglycerol--glycerol-3-phosphate 3-phosphatidyltransferase (PGS1, YCL004W, P25578); Phosphatidate cytidylyltransferase (CDS1, YBR029C, P38221); Cardiolipin synthase (CRD1, YDL142C, Q07560); Lipase 5 (TGL5, YOR081C, Q12043); Lipase 4 (TGL4, YKR089C, P36165); Phosphatidylglycerophosphatase GEP4, mitochondrial (GEP4, YHR100C, P38812); Taz1p (N1NWI7); Cld1p (N1P9W4); Mitochondrial distribution and morphology protein 35 (MDM35, YKL053C-A, O60200); Mitochondrial distribution and morphology protein 10 (MDM10, YAL010C, P18409); Maintenance of mitochondrial morphology protein 1 (MMM1, YLL006W, P41800); Mitochondrial distribution and morphology protein 34 (MDM34, YGL219C, P53083); Phosphatidate cytidylyltransferase, mitochondrial (TAM41, YGR046W, P53230); Protein UPS1, mitochondrial (UPS1, YLR193C, Q05776); Lysophosphatidic acid:oleoyl-CoA acyltransferase 1 (LOA1, YPR139C, Q06508); Mitochondrial distribution and morphology protein 12 (MDM12, YOL009C, Q92328)

Metabolites:
Coenzyme A; Glycerol 3-phosphate; Pyrophosphate; LPA(16:0/0:0); Cytidine triphosphate; Palmityl-CoA; Dihydroxyacetone phosphate; Cytidine monophosphate; NADPH; NADP; hexadec-2-enoyl-CoA; palmitoyl-CoA; hydron; water; phosphate; PA(16:0/16:1(9Z)); CL(12:0/15:1(11Z)/20:1(13Z)/25:0); 1-MLCL(0:0/16:0/16:0/16:0); 2-MLCL(16:0/16:0/16:0/0:0); CDP-DG(12:0/15:1(11Z)); CDP-DG(20:1(13Z)/25:0); PA(12:0/15:1(11Z)); PGP(16:0/16:0); PG(16:0/16:0); Glycerone phosphate